Degradation of aromatic compounds - Mycobacterium novum
KEGG pathway mnm01220
Organism: Mycobacterium novum (Prokaryotes > Bacteria > Actinomycetota > Mycobacterium)
Genes are placed on KEGG's reference pathway by orthology. The organism may not use every step.
Only part of this genome's gene assignments is listed here.
Class: Pathway map

Trans-cinnamate degradation, trans-cinnamate => acetyl-CoA (module M00545, complete in this genome):
(1) trans-Cinnamate => cis-3-(3-Carboxyethenyl)-3,5-cyclohexadiene-1,2-diol. trans-Cinnamate + Oxygen + NADH + H+ <=> cis-3-(3-Carboxyethenyl)-3,5-cyclohexadiene-1,2-diol + NAD+ (R06783, EC 1.14.12.19). Catalysed by 3-phenylpropionate/trans-cinnamate dioxygenase ferredoxin reductase component: MNVM_21990, MNVM_40940.
(2) cis-3-(3-Carboxyethenyl)-3,5-cyclohexadiene-1,2-diol => trans-2,3-Dihydroxycinnamate. Reaction R06785.
(3) From the substrate of step 1: trans-Cinnamate => trans-3-Hydroxycinnamate. Reaction R06781.
(4) trans-3-Hydroxycinnamate => trans-2,3-Dihydroxycinnamate. trans-3-Hydroxycinnamate + Oxygen + NADH + H+ <=> trans-2,3-Dihydroxycinnamate + H2O + NAD+ (R06787, EC 1.14.13.127). Catalysed by 3-(3-hydroxy-phenyl)propionate hydroxylase: mhpA_1 (MNVM_07040), mhpA_2 (MNVM_26200).
(5) trans-2,3-Dihydroxycinnamate => 2-Hydroxy-6-ketononatrienedioate. trans-2,3-Dihydroxycinnamate + Oxygen <=> 2-Hydroxy-6-ketononatrienedioate (R06788, EC 1.13.11.16). Catalysed by 2,3-dihydroxyphenylpropionate 1,2-dioxygenase: mhpB (MNVM_26210).
(6) 2-Hydroxy-6-ketononatrienedioate => 2-Hydroxy-2,4-pentadienoate. 2-Hydroxy-6-ketononatrienedioate + H2O <=> 2-Hydroxy-2,4-pentadienoate + Fumarate (R06789, EC 3.7.1.14). Catalysed by 2-hydroxy-6-oxonona-2,4-dienedioate hydrolase: MNVM_25910, MNVM_26190.
(7) 2-Hydroxy-2,4-pentadienoate => 4-Hydroxy-2-oxopentanoate. 2-Hydroxy-2,4-pentadienoate + H2O <=> 4-Hydroxy-2-oxopentanoate (R02601, EC 4.2.1.80). Catalysed by 2-keto-4-pentenoate hydratase: MNVM_23950.
(8) 4-Hydroxy-2-oxopentanoate => Acetaldehyde. Acetaldehyde + Pyruvate <=> 4-Hydroxy-2-oxopentanoate (R00750, EC 4.1.3.39). Catalysed by 4-hydroxy 2-oxovalerate aldolase: MNVM_23970.
(9) Acetaldehyde => Acetyl-CoA. Acetaldehyde + CoA + NAD+ <=> Acetyl-CoA + NADH + H+ (R00228, EC 1.2.1.10). Catalysed by acetaldehyde dehydrogenase: MNVM_23960.

Further reactions:
- 2-Oxo-2,3-dihydrofuran-5-acetate => 3-Oxoadipate. 2-Oxo-2,3-dihydrofuran-5-acetate + H2O <=> 3-Oxoadipate (R02991, EC 3.1.1.24). Catalysed by 3-oxoadipate enol-lactonase / 4-carboxymuconolactone decarboxylase: MNVM_33330.
- 2-Hydroxycyclohexane-1-carbonyl-CoA => 2-Oxocyclohexane-1-carbonyl-CoA. 2-Hydroxycyclohexane-1-carbonyl-CoA + NAD+ <=> 2-Oxocyclohexane-1-carbonyl-CoA + NADH + H+ (R05582, EC 1.1.1.-). Catalysed by 2-hydroxycyclohexanecarboxyl-CoA dehydrogenase: MNVM_31230.
- Phthalate => Phthalate 3,4-cis-dihydrodiol. Phthalate + Oxygen + NADH + H+ <=> Phthalate 3,4-cis-dihydrodiol + NAD+ (R09227, EC 1.14.12.-). Catalysed by phthalate 3,4-dioxygenase subunit beta: MNVM_33400.
- Succinate + 2-Hydroxy-2,4-pentadienoate => 2-Hydroxy-6-oxonona-2,4-diene-1,9-dioate. 2-Hydroxy-2,4-pentadienoate + Succinate <=> 2-Hydroxy-6-oxonona-2,4-diene-1,9-dioate + H2O (R02603, EC 3.7.1.14). Catalysed by 2-hydroxy-6-oxonona-2,4-dienedioate hydrolase: MNVM_25910, MNVM_26190.
- 3,4-Dihydroxybenzoate => 3-Carboxy-cis,cis-muconate. 3,4-Dihydroxybenzoate + Oxygen <=> 3-Carboxy-cis,cis-muconate (R01631, EC 1.13.11.3). Catalysed by protocatechuate 3,4-dioxygenase, alpha subunit: pcaG (MNVM_33350); protocatechuate 3,4-dioxygenase, beta subunit: pcaH (MNVM_33360).
- 3-Carboxy-cis,cis-muconate => 2-Carboxy-2,5-dihydro-5-oxofuran-2-acetate. 2-Carboxy-2,5-dihydro-5-oxofuran-2-acetate <=> 3-Carboxy-cis,cis-muconate (R03307, EC 5.5.1.2). Catalysed by 3-carboxy-cis,cis-muconate cycloisomerase: pcaB (MNVM_33340).
- 2-Carboxy-2,5-dihydro-5-oxofuran-2-acetate => 2-Oxo-2,3-dihydrofuran-5-acetate. 2-Carboxy-2,5-dihydro-5-oxofuran-2-acetate <=> 2-Oxo-2,3-dihydrofuran-5-acetate + CO2 (R03470, EC 4.1.1.44). Catalysed by 4-carboxymuconolactone decarboxylase: MNVM_12950, pcaC_2 (MNVM_14070), pcaC_3 (MNVM_24830), MNVM_25780, MNVM_26890, pcaC_4 (MNVM_28390); 3-oxoadipate enol-lactonase / 4-carboxymuconolactone decarboxylase: MNVM_33330.
- Cyclohexanone => epsilon-Caprolactone. Cyclohexanone + Oxygen + NADPH + H+ <=> epsilon-Caprolactone + NADP+ + H2O (R02231, EC 1.14.13.22). Catalysed by cyclohexanone monooxygenase: MNVM_17090, MNVM_25580.
- epsilon-Caprolactone => 6-Hydroxyhexanoic acid. epsilon-Caprolactone + H2O <=> 6-Hydroxyhexanoic acid (R03751, EC 3.1.1.83). Catalysed by epsilon-lactone hydrolase: MNVM_02820, MNVM_09330.
- 3,4-Dihydroxy-9,10-secoandrosta-1,3,5(10)-triene-9,17-dione => 3-Hydroxy-5,9,17-trioxo-4,5:9,10-disecoandrosta-1(10),2-dien-4-oate. 3,4-Dihydroxy-9,10-secoandrosta-1,3,5(10)-triene-9,17-dione + Oxygen <=> 3-Hydroxy-5,9,17-trioxo-4,5:9,10-disecoandrosta-1(10),2-dien-4-oate (R04597, EC 1.13.11.25). Catalysed by 3,4-dihydroxy-9,10-secoandrosta-1,3,5(10)-triene-9,17-dione 4,5-dioxygenase: MNVM_19350, hsaC (MNVM_23440).
- (4R,7R)-4-Isopropenyl-7-methyl-2-oxo-oxepanone => (3R)-6-Hydroxy-3-isopropenyl-heptanoate. (4R,7R)-4-Isopropenyl-7-methyl-2-oxo-oxepanone + H2O <=> (3R)-6-Hydroxy-3-isopropenyl-heptanoate (R06390, EC 3.1.1.83). Catalysed by epsilon-lactone hydrolase: MNVM_02820, MNVM_09330.
- 3-(3-Hydroxyphenyl)propanoic acid => 3-(2,3-Dihydroxyphenyl)propanoate. 3-(3-Hydroxyphenyl)propanoic acid + Oxygen + NADH + H+ <=> 3-(2,3-Dihydroxyphenyl)propanoate + H2O + NAD+ (R06786, EC 1.14.13.127). Catalysed by 3-(3-hydroxy-phenyl)propionate hydroxylase: mhpA_1, mhpA_2.
- 3-(2,3-Dihydroxyphenyl)propanoate => 2-Hydroxy-6-oxonona-2,4-diene-1,9-dioate. 3-(2,3-Dihydroxyphenyl)propanoate + Oxygen <=> 2-Hydroxy-6-oxonona-2,4-diene-1,9-dioate (R04376, EC 1.13.11.16). Catalysed by 2,3-dihydroxyphenylpropionate 1,2-dioxygenase: mhpB.
- Phenylpropanoate => cis-3-(Carboxy-ethyl)-3,5-cyclo-hexadiene-1,2-diol. Phenylpropanoate + Oxygen + NADH + H+ <=> cis-3-(Carboxy-ethyl)-3,5-cyclo-hexadiene-1,2-diol + NAD+ (R06782, EC 1.14.12.19). Catalysed by 3-phenylpropionate/trans-cinnamate dioxygenase ferredoxin reductase component: MNVM_21990, MNVM_40940.
- 1-Hydroxymethylnaphthalene => 1-Naphthaldehyde. 1-Hydroxymethylnaphthalene + NAD+ <=> 1-Naphthaldehyde + NADH + H+ (R06917, EC 1.1.1.1). Catalysed by S-(hydroxymethyl)glutathione dehydrogenase / alcohol dehydrogenase: MNVM_16730, adhB (MNVM_24700); alcohol dehydrogenase, propanol-preferring: adhA (MNVM_41020).
- (2-Naphthyl)methanol => 2-Naphthaldehyde. (2-Naphthyl)methanol + NAD+ <=> 2-Naphthaldehyde + NADH + H+ (R06927, EC 1.1.1.1). Catalysed by S-(hydroxymethyl)glutathione dehydrogenase / alcohol dehydrogenase: MNVM_16730, adhB; alcohol dehydrogenase, propanol-preferring: adhA.

Modules complete in this genome:
- Trans-cinnamate degradation, trans-cinnamate => acetyl-CoA (M00545)
